One subsystem of Lactobacillus brevis strain 15f (Tjmoutinho/Lactobacillus), a genome-scale metabolic model of Levilactobacillus brevis: 3 reactions and 1 gene.
The model file names no subsystems; reactions are grouped by the subsystem or pathway that their identifiers have in BiGG, VMH, KEGG or MetaCyc, so a group may be only a fragment of its pathway.

reaction | equation | compartment | EC | gene rule | PMID
rxn07680 | NAD + 3-Hydroxy-OPC8-CoA ⇌ NADH + H+ + 3-Oxo-OPC8-CoA | cytosol | 1.1.1.211, 1.1.1.35 | 1580__SBML_DOT9SBML_DOT__peg_._552 | -
rxn07688 | NAD + 3-Hydroxy-OPC4-CoA ⇌ NADH + H+ + 3-Oxo-OPC4-CoA | cytosol | 1.1.1.211, 1.1.1.35 | 1580__SBML_DOT9SBML_DOT__peg_._552 | -
rxn07684 | NAD + 3-Hydroxy-OPC6-CoA ⇌ NADH + H+ + 3-Oxo-OPC6-CoA | cytosol | 1.1.1.211, 1.1.1.35 | 1580__SBML_DOT9SBML_DOT__peg_._552 | -

Subsystem: alpha-Linolenic acid metabolism